AGORA2 Escherichia coli O157 H7 str FRIK966: Fatty acid synthesis
Organism: Escherichia coli O157 H7 str FRIK966
126 reactions and 11 genes.

- 2-methylpropionyl-ACP,isobutyryl-ACP + H+ + Malonyl-[acyl-carrier protein] => 4-methyl-3-oxo-pentanoyl-ACP + acyl carrier protein + CO2 in the cytosol. 2-methylpropionyl-ACPmalonyl-[acyl-carrier-protein] C-acyltransferase (decarboxylating) (EC 2.3.1.41), encoded by (MBRIEC_RS0110520 or MBRIEC_RS0108185 or MBRIEC_RS0108180) and MBRIEC_RS0110540.
- 4-methyl-3-oxo-pentanoyl-ACP + H+ + NADPH <=> 4-methyl-3-hydroxy-pentanoyl-ACP + NADP+ in the cytosol. 4-methyl-3-oxo-pentanoyl-ACPNADP+ oxidoreductase (EC 1.1.1.100), encoded by MBRIEC_RS0110530 or MBRIEC_RS0108160.
- 3-methylbutanoyl-ACP,isovaleryl-ACP + H+ + Malonyl-[acyl-carrier protein] => 5-methyl-3-oxo-hexanoyl-ACP + acyl carrier protein + CO2 in the cytosol. 3-methylbutanoyl-ACPmalonyl-[acyl-carrier-protein] C-acyltransferase (decarboxylating) (EC 2.3.1.41), encoded by MBRIEC_RS0110540 and (MBRIEC_RS0108185 or MBRIEC_RS0108180 or MBRIEC_RS0110520).
- 5-methyl-3-oxo-hexanoyl-ACP + H+ + NADPH <=> 5-methyl-3-hydroxy-hexanoyl-ACP + NADP+ in the cytosol. 5-methyl-3-oxo-hexanoyl-ACPNADP+ oxidoreductase (EC 1.1.1.100), encoded by MBRIEC_RS0108160 or MBRIEC_RS0110530.
- 5-methyl-3-hydroxy-hexanoyl-ACP => 5-methyl-trans-hex-2-enoyl-ACP + H2O in the cytosol. 5-methyl-3-hydroxy-hexanoyl-ACP hydro-lyase (EC 4.2.1.59), no gene assigned.
- 5-methyl-trans-hex-2-enoyl-ACP + H+ + NADH => 5-methyl-hexanoyl-ACP + NAD+ in the cytosol. 5-methyl-trans-hex-2-enoyl-ACPNAD+ oxidoreductase (A-specific) (EC 1.3.1.9), encoded by MBRIEC_RS0116850.
- 5-methyl-hexanoyl-ACP + H+ + Malonyl-[acyl-carrier protein] => 7-methyl-3-oxo-octanoyl-ACP + acyl carrier protein + CO2 in the cytosol. 5-methyl-hexanoyl-ACPmalonyl-[acyl-carrier-protein] C-acyltransferase (decarboxylating) (EC 2.3.1.41), encoded by MBRIEC_RS0110540 and (MBRIEC_RS0110520 or MBRIEC_RS0108185 or MBRIEC_RS0108180).
- 7-methyl-3-oxo-octanoyl-ACP + H+ + NADPH <=> 7-methyl-3-hydroxy-octanoyl-ACP + NADP+ in the cytosol. 7-methyl-3-oxo-octanoyl-ACPNADP+ oxidoreductase (EC 1.1.1.100), encoded by MBRIEC_RS0108160 or MBRIEC_RS0110530.
- 7-methyl-3-hydroxy-octanoyl-ACP => 7-methyl-trans-oct-2-enoyl-ACP + H2O in the cytosol. 7-methyl-3-hydroxy-octanoyl-ACP hydro-lyase (EC 4.2.1.59), no gene assigned.
- 7-methyl-trans-oct-2-enoyl-ACP + H+ + NADH => 7-methyl-octanoyl-ACP + NAD+ in the cytosol. 7-methyl-trans-oct-2-enoyl-ACPNAD+ oxidoreductase (A-specific) (EC 1.3.1.9), encoded by MBRIEC_RS0116850.
- 7-methyl-octanoyl-ACP + H+ + Malonyl-[acyl-carrier protein] => 9-methyl-3-oxo-decanoyl-ACP + acyl carrier protein + CO2 in the cytosol. 7-methyl-octanoyl-ACPmalonyl-[acyl-carrier-protein] C-acyltransferase (decarboxylating) (EC 2.3.1.41), encoded by (MBRIEC_RS0108185 or MBRIEC_RS0108180 or MBRIEC_RS0110520) and MBRIEC_RS0110540.
- 9-methyl-3-oxo-decanoyl-ACP + H+ + NADPH <=> 9-methyl-3-hydroxy-decanoyl-ACP + NADP+ in the cytosol. 9-methyl-3-oxo-decanoyl-ACPNADP+ oxidoreductase (EC 1.1.1.100), encoded by MBRIEC_RS0108160 or MBRIEC_RS0110530.
- 9-methyl-3-hydroxy-decanoyl-ACP => 9-methyl-trans-dec-2-enoyl-ACP + H2O in the cytosol. 9-methyl-3-hydroxy-decanoyl-ACP hydro-lyase (EC 4.2.1.59), no gene assigned.
- 9-methyl-trans-dec-2-enoyl-ACP + H+ + NADH => 9-methyl-decanoyl-ACP + NAD+ in the cytosol. 9-methyl-trans-dec-2-enoyl-ACPNAD+ oxidoreductase (A-specific) (EC 1.3.1.9), encoded by MBRIEC_RS0116850.
- 9-methyl-decanoyl-ACP + H+ + Malonyl-[acyl-carrier protein] => 11-methyl-3-oxo-dodecanoyl-ACP + acyl carrier protein + CO2 in the cytosol. 9-methyl-decanoyl-ACPmalonyl-[acyl-carrier-protein] C-acyltransferase (decarboxylating) (EC 2.3.1.41), encoded by (MBRIEC_RS0110520 or MBRIEC_RS0108185 or MBRIEC_RS0108180) and MBRIEC_RS0110540.
- 11-methyl-3-oxo-dodecanoyl-ACP + H+ + NADPH <=> 11-methyl-3-hydroxy-dodecanoyl-ACP + NADP+ in the cytosol. 11-methyl-3-oxo-dodecanoyl-ACPNADP+ oxidoreductase (EC 1.1.1.100), encoded by MBRIEC_RS0110530 or MBRIEC_RS0108160.
- 11-methyl-3-hydroxy-dodecanoyl-ACP => 11-methyl-trans-dodec-2-enoyl-ACP + H2O in the cytosol. 11-methyl-3-hydroxy-dodecanoyl-ACP hydro-lyase (EC 4.2.1.59), no gene assigned.
- 11-methyl-trans-dodec-2-enoyl-ACP + H+ + NADH => 11-methyl-dodecanoyl-ACP + NAD+ in the cytosol. 11-methyl-trans-dodec-2-enoyl-ACPNAD+ oxidoreductase (A-specific) (EC 1.3.1.9), encoded by MBRIEC_RS0116850.
- 11-methyl-dodecanoyl-ACP + H+ + Malonyl-[acyl-carrier protein] => 13-methyl-3-oxo-tetra-decanoyl-ACP + acyl carrier protein + CO2 in the cytosol. 11-methyl-dodecanoyl-ACPmalonyl-[acyl-carrier-protein] C-acyltransferase (decarboxylating) (EC 2.3.1.41), encoded by (MBRIEC_RS0108180 or MBRIEC_RS0108185 or MBRIEC_RS0110520) and MBRIEC_RS0110540.
- 13-methyl-3-oxo-tetra-decanoyl-ACP + H+ + NADPH <=> 13-methyl-3-hydroxy-tetra-decanoyl-ACP + NADP+ in the cytosol. 13-methyl-3-oxo-tetra-decanoyl-ACPNADP+ oxidoreductase (EC 1.1.1.100), encoded by MBRIEC_RS0108160 or MBRIEC_RS0110530.
- 13-methyl-3-hydroxy-tetra-decanoyl-ACP => 13-methyl-trans-tetra-dec-2-enoyl-ACP + H2O in the cytosol. 13-methyl-3-hydroxy-tetra-decanoyl-ACP hydro-lyase (EC 4.2.1.59), no gene assigned.
- 13-methyl-trans-tetra-dec-2-enoyl-ACP + H+ + NADH => 13-methyl-tetra-decanoyl-ACP + NAD+ in the cytosol. 13-methyl-trans-tetra-dec-2-enoyl-ACPNAD+ oxidoreductase (A-specific) (EC 1.3.1.9), encoded by MBRIEC_RS0116850.
- 13-methyl-tetra-decanoyl-ACP + H+ + Malonyl-[acyl-carrier protein] => 15-methyl-3-oxo-hexa-decanoyl-ACP + acyl carrier protein + CO2 in the cytosol. 13-methyl-tetra-decanoyl-ACPmalonyl-[acyl-carrier-protein] C-acyltransferase (decarboxylating) (EC 2.3.1.41), encoded by MBRIEC_RS0110540 and (MBRIEC_RS0110520 or MBRIEC_RS0108180 or MBRIEC_RS0108185).
- 15-methyl-3-oxo-hexa-decanoyl-ACP + H+ + NADPH <=> 15-methyl-3-hydroxy-hexa-decanoyl-ACP + NADP+ in the cytosol. 15-methyl-3-oxo-hexa-decanoyl-ACPNADP+ oxidoreductase (EC 1.1.1.100), encoded by MBRIEC_RS0108160 or MBRIEC_RS0110530.
- 15-methyl-3-hydroxy-hexa-decanoyl-ACP => 15-methyl-trans-hexa-dec-2-enoyl-ACP + H2O in the cytosol. 15-methyl-3-hydroxy-hexa-decanoyl-ACP hydro-lyase (EC 4.2.1.59), no gene assigned.
- 15-methyl-trans-hexa-dec-2-enoyl-ACP + H+ + NADH => 15-methyl-hexa-decanoyl-ACP + NAD+ in the cytosol. 15-methyl-trans-hexa-dec-2-enoyl-ACPNAD+ oxidoreductase (A-specific) (EC 1.3.1.9), encoded by MBRIEC_RS0116850.
- 2-methylbutanoyl-ACP,2-methylbutyryl-ACP + H+ + Malonyl-[acyl-carrier protein] => 4-methyl-3-oxo-hexanoyl-ACP + acyl carrier protein + CO2 in the cytosol. 4-methyl-3-oxo-hexanoyl-ACPmalonyl-[acyl-carrier-protein] C-acyltransferase (decarboxylating) (EC 2.3.1.41), encoded by (MBRIEC_RS0110520 or MBRIEC_RS0108185 or MBRIEC_RS0108180) and MBRIEC_RS0110540.
- 4-methyl-3-oxo-hexanoyl-ACP + H+ + NADPH <=> 4-methyl-3-hydroxy-hexanoyl-ACP + NADP+ in the cytosol. 4-methyl-3-oxo-hexanoyl-ACPNADP+ oxidoreductase (EC 1.1.1.100), encoded by MBRIEC_RS0108160 or MBRIEC_RS0110530.
- 4-methyl-3-hydroxy-hexanoyl-ACP => 4-methyl-trans-hex-2-enoyl-ACP + H2O in the cytosol. 4-methyl-3-hydroxy-hexanoyl-ACP hydro-lyase (EC 4.2.1.59), no gene assigned.
- 4-methyl-trans-hex-2-enoyl-ACP + H+ + NADH => 4-methyl-hexanoyl-ACP + NAD+ in the cytosol. 4-methyl-trans-hex-2-enoyl-ACPNAD+ oxidoreductase (A-specific) (EC 1.3.1.9), encoded by MBRIEC_RS0116850.
- 4-methyl-hexanoyl-ACP + H+ + Malonyl-[acyl-carrier protein] => 6-methyl-3-oxo-octanoyl-ACP + acyl carrier protein + CO2 in the cytosol. 4-methyl-hexanoyl-ACPmalonyl-[acyl-carrier-protein] C-acyltransferase (decarboxylating) (EC 2.3.1.41), encoded by (MBRIEC_RS0108180 or MBRIEC_RS0108185 or MBRIEC_RS0110520) and MBRIEC_RS0110540.
- 6-methyl-3-oxo-octanoyl-ACP + H+ + NADPH <=> 6-methyl-3-hydroxy-octanoyl-ACP + NADP+ in the cytosol. 6-methyl-3-oxo-octanoyl-ACPNADP+ oxidoreductase (EC 1.1.1.100), encoded by MBRIEC_RS0110530 or MBRIEC_RS0108160.
- 6-methyl-3-hydroxy-octanoyl-ACP => 6-methyl-trans-oct-2-enoyl-ACP + H2O in the cytosol. 6-methyl-3-hydroxy-octanoyl-ACP hydro-lyase (EC 4.2.1.59), no gene assigned.
- 6-methyl-trans-oct-2-enoyl-ACP + H+ + NADH => 6-methyl-octanoyl-ACP + NAD+ in the cytosol. 6-methyl-trans-oct-2-enoyl-ACPNAD+ oxidoreductase (A-specific) (EC 1.3.1.9), encoded by MBRIEC_RS0116850.
- 6-methyl-octanoyl-ACP + H+ + Malonyl-[acyl-carrier protein] => 8-methyl-3-oxo-decanoyl-ACP + acyl carrier protein + CO2 in the cytosol. 6-methyl-octanoyl-ACPmalonyl-[acyl-carrier-protein] C-acyltransferase (decarboxylating) (EC 2.3.1.41), encoded by (MBRIEC_RS0108185 or MBRIEC_RS0108180 or MBRIEC_RS0110520) and MBRIEC_RS0110540.
- 8-methyl-3-oxo-decanoyl-ACP + H+ + NADPH <=> 8-methyl-3-hydroxy-decanoyl-ACP + NADP+ in the cytosol. 8-methyl-3-oxo-decanoyl-ACPNADP+ oxidoreductase (EC 1.1.1.100), encoded by MBRIEC_RS0108160 or MBRIEC_RS0110530.
- 8-methyl-3-hydroxy-decanoyl-ACP => 8-methyl-trans-dec-2-enoyl-ACP + H2O in the cytosol. 8-methyl-3-hydroxy-decanoyl-ACP hydro-lyase (EC 4.2.1.59), no gene assigned.
- 8-methyl-trans-dec-2-enoyl-ACP + H+ + NADH => 8-methyl-decanoyl-ACP + NAD+ in the cytosol. 8-methyl-trans-dec-2-enoyl-ACPNAD+ oxidoreductase (A-specific) (EC 1.3.1.9), encoded by MBRIEC_RS0116850.
- 8-methyl-decanoyl-ACP + H+ + Malonyl-[acyl-carrier protein] => 10-methyl-3-oxo-dodecanoyl-ACP + acyl carrier protein + CO2 in the cytosol. 8-methyl-decanoyl-ACPmalonyl-[acyl-carrier-protein] C-acyltransferase (decarboxylating) (EC 2.3.1.41), encoded by (MBRIEC_RS0110520 or MBRIEC_RS0108180 or MBRIEC_RS0108185) and MBRIEC_RS0110540.
- 10-methyl-3-oxo-dodecanoyl-ACP + H+ + NADPH <=> 10-methyl-3-hydroxy-dodecanoyl-ACP + NADP+ in the cytosol. 10-methyl-3-oxo-dodecanoyl-ACPNADP+ oxidoreductase (EC 1.1.1.100), encoded by MBRIEC_RS0110530 or MBRIEC_RS0108160.
- 10-methyl-3-hydroxy-dodecanoyl-ACP => 10-methyl-trans-dodec-2-enoyl-ACP + H2O in the cytosol. 10-methyl-3-hydroxy-dodecanoyl-ACP hydro-lyase (EC 4.2.1.59), no gene assigned.
- 10-methyl-trans-dodec-2-enoyl-ACP + H+ + NADH => 10-methyl-dodecanoyl-ACP + NAD+ in the cytosol. 10-methyl-trans-dodec-2-enoyl-ACPNAD+ oxidoreductase (A-specific) (EC 1.3.1.9), encoded by MBRIEC_RS0116850.
- 10-methyl-dodecanoyl-ACP + H+ + Malonyl-[acyl-carrier protein] => 12-methyl-3-oxo-tetra-decanoyl-ACP + acyl carrier protein + CO2 in the cytosol. 10-methyl-dodecanoyl-ACPmalonyl-[acyl-carrier-protein] C-acyltransferase (decarboxylating) (EC 2.3.1.41), encoded by (MBRIEC_RS0110520 or MBRIEC_RS0108180 or MBRIEC_RS0108185) and MBRIEC_RS0110540.
- 12-methyl-3-oxo-tetra-decanoyl-ACP + H+ + NADPH <=> 12-methyl-3-hydroxy-tetra-decanoyl-ACP + NADP+ in the cytosol. 12-methyl-3-oxo-tetra-decanoyl-ACPNADP+ oxidoreductase (EC 1.1.1.100), encoded by MBRIEC_RS0110530 or MBRIEC_RS0108160.
- 12-methyl-3-hydroxy-tetra-decanoyl-ACP => 12-methyl-trans-tetra-dec-2-enoyl-ACP + H2O in the cytosol. 12-methyl-3-hydroxy-tetra-decanoyl-ACP hydro-lyase (EC 4.2.1.59), no gene assigned.
- 12-methyl-trans-tetra-dec-2-enoyl-ACP + H+ + NADH => 12-methyl-tetra-decanoyl-ACP + NAD+ in the cytosol. 12-methyl-trans-tetra-dec-2-enoyl-ACPNAD+ oxidoreductase (A-specific) (EC 1.3.1.9), encoded by MBRIEC_RS0116850.
- 12-methyl-tetra-decanoyl-ACP + H+ + Malonyl-[acyl-carrier protein] => 14-methyl-3-oxo-hexa-decanoyl-ACP + acyl carrier protein + CO2 in the cytosol. 12-methyl-tetra-decanoyl-ACPmalonyl-[acyl-carrier-protein] C-acyltransferase (decarboxylating) (EC 2.3.1.41), encoded by MBRIEC_RS0110540 and (MBRIEC_RS0110520 or MBRIEC_RS0108180 or MBRIEC_RS0108185).
- 14-methyl-3-oxo-hexa-decanoyl-ACP + H+ + NADPH <=> 14-methyl-3-hydroxy-hexa-decanoyl-ACP + NADP+ in the cytosol. 14-methyl-3-oxo-hexa-decanoyl-ACPNADP+ oxidoreductase (EC 1.1.1.100), encoded by MBRIEC_RS0110530 or MBRIEC_RS0108160.
- 14-methyl-3-hydroxy-hexa-decanoyl-ACP => 14-methyl-trans-hexa-dec-2-enoyl-ACP + H2O in the cytosol. 14-methyl-3-hydroxy-hexa-decanoyl-ACP hydro-lyase (EC 4.2.1.59), no gene assigned.
- 14-methyl-trans-hexa-dec-2-enoyl-ACP + H+ + NADH => 14-methyl-hexa-decanoyl-ACP + NAD+ in the cytosol. 14-methyl-trans-hexa-dec-2-enoyl-ACPNAD+ oxidoreductase (A-specific) (EC 1.3.1.9), encoded by MBRIEC_RS0116850.
- 10-methyl-trans-undec-2-enoyl-ACP + H+ + NADH => 10-methyl-undecanoyl-ACP + NAD+ in the cytosol. 10-methyl-trans-undec-2-enoyl-ACPNAD+ oxidoreductase (A-specific) (EC 1.3.1.9), encoded by MBRIEC_RS0116850.
- 10-methyl-undecanoyl-ACP + H+ + Malonyl-[acyl-carrier protein] => 12-methyl-3-oxo-tridecanoyl-ACP + acyl carrier protein + CO2 in the cytosol. 10-methyl-undecanoyl-ACPmalonyl-[acyl-carrier-protein] C-acyltransferase (decarboxylating) (EC 2.3.1.41), encoded by (MBRIEC_RS0108185 or MBRIEC_RS0108180 or MBRIEC_RS0110520) and MBRIEC_RS0110540.
- 12-methyl-3-oxo-tridecanoyl-ACP + H+ + NADPH <=> 12-methyl-3-hydroxy-tridecanoyl-ACP + NADP+ in the cytosol. 12-methyl-3-oxo-tridecanoyl-ACPNADP+ oxidoreductase (EC 1.1.1.100), encoded by MBRIEC_RS0108160 or MBRIEC_RS0110530.
- 12-methyl-trans-tridec-2-enoyl-ACP + H+ + NADH => 12-methyl-tridecanoyl-ACP + NAD+ in the cytosol. 12-methyl-trans-tridec-2-enoyl-ACPNAD+ oxidoreductase (A-specific) (EC 1.3.1.9), encoded by MBRIEC_RS0116850.
- 12-methyl-tridecanoyl-ACP + H+ + Malonyl-[acyl-carrier protein] => 14-methyl-3-oxo-pentadecanoyl-ACP + acyl carrier protein + CO2 in the cytosol. 12-methyl-tridecanoyl-ACPmalonyl-[acyl-carrier-protein] C-acyltransferase (decarboxylating) (EC 2.3.1.41), encoded by (MBRIEC_RS0108180 or MBRIEC_RS0108185 or MBRIEC_RS0110520) and MBRIEC_RS0110540.
- 14-methyl-3-oxo-pentadecanoyl-ACP + H+ + NADPH <=> 14-methyl-3-hydroxy-pentadecanoyl-ACP + NADP+ in the cytosol. 14-methyl-3-oxo-pentadecanoyl-ACPNADP+ oxidoreductase (EC 1.1.1.100), encoded by MBRIEC_RS0110530 or MBRIEC_RS0108160.
- 14-methyl-trans-pentadec-2-enoyl-ACP + H+ + NADH => 14-methyl-pentadecanoyl-ACP + NAD+ in the cytosol. 14-methyl-trans-pentadec-2-enoyl-ACPNAD+ oxidoreductase (A-specific) (EC 1.3.1.9), encoded by MBRIEC_RS0116850.
- 4-methyl-trans-pent-2-enoyl-ACP + H+ + NADH => 4-methyl-pentanoyl-ACP + NAD+ in the cytosol. 4-methyl-trans-pent-2-enoyl-ACPNAD+ oxidoreductase (A-specific) (EC 1.3.1.9), encoded by MBRIEC_RS0116850.
- 4-methyl-pentanoyl-ACP + H+ + Malonyl-[acyl-carrier protein] => 6-methyl-3-oxo-heptanoyl-ACP + acyl carrier protein + CO2 in the cytosol. 4-methyl-pentanoyl-ACPmalonyl-[acyl-carrier-protein] C-acyltransferase (decarboxylating) (EC 2.3.1.41), encoded by (MBRIEC_RS0110520 or MBRIEC_RS0108185 or MBRIEC_RS0108180) and MBRIEC_RS0110540.
- 6-methyl-3-oxo-heptanoyl-ACP + H+ + NADPH <=> 6-methyl-3-hydroxy-heptanoyl-ACP + NADP+ in the cytosol. 6-methyl-3-oxo-heptanoyl-ACPNADP+ oxidoreductase (EC 1.1.1.100), encoded by MBRIEC_RS0108160 or MBRIEC_RS0110530.
- 6-methyl-trans-hept-2-enoyl-ACP + H+ + NADH => 6-methyl-heptanoyl-ACP + NAD+ in the cytosol. 6-methyl-trans-hept-2-enoyl-ACPNAD+ oxidoreductase (A-specific) (EC 1.3.1.9), encoded by MBRIEC_RS0116850.
- 6-methyl-heptanoyl-ACP + H+ + Malonyl-[acyl-carrier protein] => 8-methyl-3-oxo-nonanoyl-ACP + acyl carrier protein + CO2 in the cytosol. 6-methyl-heptanoyl-ACPmalonyl-[acyl-carrier-protein] C-acyltransferase (decarboxylating) (EC 2.3.1.41), encoded by MBRIEC_RS0110540 and (MBRIEC_RS0110520 or MBRIEC_RS0108180 or MBRIEC_RS0108185).
- 8-methyl-3-oxo-nonanoyl-ACP + H+ + NADPH <=> 8-methyl-3-hydroxy-nonanoyl-ACP + NADP+ in the cytosol. 8-methyl-3-oxo-nonanoyl-ACPNADP+ oxidoreductase (EC 1.1.1.100), encoded by MBRIEC_RS0108160 or MBRIEC_RS0110530.
- 8-methyl-trans-non-2-enoyl-ACP + H+ + NADH => 8-methyl-nonanoyl-ACP + NAD+ in the cytosol. 8-methyl-trans-non-2-enoyl-ACPNAD+ oxidoreductase (A-specific) (EC 1.3.1.9), encoded by MBRIEC_RS0116850.
- 8-methyl-nonanoyl-ACP + H+ + Malonyl-[acyl-carrier protein] => 10-methyl-3-oxo-undecanoyl-ACP + acyl carrier protein + CO2 in the cytosol. 8-methyl-nonanoyl-ACPmalonyl-[acyl-carrier-protein] C-acyltransferase (decarboxylating) (EC 2.3.1.41), encoded by MBRIEC_RS0110540 and (MBRIEC_RS0108180 or MBRIEC_RS0108185 or MBRIEC_RS0110520).
- 10-methyl-3-oxo-undecanoyl-ACP + H+ + NADPH <=> 10-methyl-3-hydroxy-undecanoyl-ACP + NADP+ in the cytosol. 10-methyl-3-oxo-undecanoyl-ACPNADP+ oxidoreductase (EC 1.1.1.100), encoded by MBRIEC_RS0110530 or MBRIEC_RS0108160.
- 2-Methylprop-2-enoyl-CoA + H2O => (S)-3-Hydroxyisobutyryl-CoA in the cytosol. 3-hydroxyacyl-CoA dehydratase (3-hydroxyisobutyryl-CoA) (EC 4.2.1.17), encoded by MBRIEC_RS0107585 or MBRIEC_RS0125995.
- 2-methylcrotonoyl-CoA(4-) + H2O <=> (2S,3S)-3-hydroxy-2-methylbutanoyl-CoA(4-) in the cytosol. 2-Methylprop-2-enoyl-CoA (2-Methylbut-2-enoyl-CoA) (EC 4.2.1.17), encoded by MBRIEC_RS0125995 or MBRIEC_RS0107585.
- (2S,3S)-3-hydroxy-2-methylbutanoyl-CoA(4-) + NAD+ <=> 2-methylacetoacetyl-CoA(4-) + H+ + NADH in the cytosol. 3-hydroxyacyl-CoA dehydrogenase (2-Methylacetoacetyl-CoA) (EC 1.1.1.35), encoded by (MBRIEC_RS0107585 or MBRIEC_RS0125995) and unknown gene.
- ATP + CoA + tetradecanoate (n-C14:0) => AMP + Diphosphate + Tetradecanoyl-CoA (n-C14:0CoA) in the cytosol. Fatty-Acid- Coenzyme A Ligase (Tetradecanoate) (EC 6.2.1.3), encoded by MBRIEC_RS0120295.
- ATP + CoA + Hexadecanoate (n-C16:0) => AMP + Palmitoyl-CoA (n-C16:0CoA) + Diphosphate in the cytosol. C160 Fatty Acid Activation (EC 6.2.1.3), encoded by MBRIEC_RS0120295.
- ATP + CoA + Hexadecenoate (n-C16:1) <=> AMP + Hexadecenoyl-CoA (n-C16:1CoA) + Diphosphate in the cytosol. Fatty-Acid- Coenzyme A Ligase (Hexadecenoate), encoded by MBRIEC_RS0120295.
- ATP + CoA + octadecanoate (n-C18:0) => AMP + Diphosphate + Stearoyl-CoA (n-C18:0CoA) in the cytosol. C180 Fatty Acid Activation (EC 6.2.1.3), encoded by MBRIEC_RS0120295.
- ATP + CoA + octadecenoate (n-C18:1) => AMP + Octadecenoyl-CoA (n-C18:1CoA) + Diphosphate in the cytosol. C181 Fatty Acid Activation (EC 6.2.1.3), encoded by MBRIEC_RS0120295.
- ATP + CoA + Fatty acid (Anteiso-C15:0) <=> fa4coa,Anteiso-C15:0 CoA Anteisopentadecanoyl-CoA + AMP + Diphosphate in the cytosol. fatty-acid--CoA ligase (ANTEISO15) (EC 6.2.1.3), encoded by MBRIEC_RS0120295.
- ATP + CoA + Fatty acid (Anteiso-C17:0) <=> fa12coa,Anteiso-C17:0 CoA Anteisoheptadecanoyl-CoA + AMP + Diphosphate in the cytosol. fatty-acid--CoA ligase (ANTEISO17) (EC 6.2.1.3), encoded by MBRIEC_RS0120295.
- ATP + CoA + Fatty acid (Iso-C14:0) <=> AMP + fa1coa,Iso-C14:0 CoA Isotetradecanoyl-CoA + Diphosphate in the cytosol. fatty-acid--CoA ligase (ISO14) (EC 6.2.1.3), encoded by MBRIEC_RS0120295.
- ATP + CoA + Fatty acid (Iso-C15:0) <=> AMP + fa3coa,Iso-C15:0 CoA Isopentadecanoyl-CoA + Diphosphate in the cytosol. fatty-acid--CoA ligase (ISO15) (EC 6.2.1.3), encoded by MBRIEC_RS0120295.
- ATP + CoA + Fatty acid (iso-C16:0) <=> AMP + fa6coa,Iso-C16:0 CoA Isohexadecanoyl-CoA + Diphosphate in the cytosol. fatty-acid--CoA ligase (ISO16) (EC 6.2.1.3), encoded by MBRIEC_RS0120295.
- ATP + CoA + Fatty acid (Iso-C17:0) <=> AMP + fa11coa, Iso-C17:0 CoA Isoheptadecanoyl-CoA + Diphosphate in the cytosol. fatty-acid--CoA ligase (ISO17) (EC 6.2.1.3), encoded by MBRIEC_RS0120295.
- Acetoacetyl-CoA + H+ + NADH <=> (S)-3-hydroxybutanoyl-CoA(4-) + NAD+ in the cytosol. 3-hydroxyacyl-CoA dehydrogenase (acetoacetyl-CoA) (EC 1.1.1.35), encoded by unknown gene and (MBRIEC_RS0107585 or MBRIEC_RS0125995).
- (S)-3-hydroxybutanoyl-CoA(4-) <=> crotonoyl-CoA(4-) + H2O in the cytosol. 3-hydroxyacyl-CoA dehydratase (3-hydroxybutanoyl-CoA) (EC 4.2.1.17), encoded by MBRIEC_RS0107585 or MBRIEC_RS0125995.
- 3-Oxohexanoyl-CoA + H+ + NADH <=> (S)-3-Hydroxyhexanoyl-CoA + NAD+ in the cytosol. 3-hydroxyacyl-CoA dehydrogenase (3-oxohexanoyl-CoA) (EC 1.1.1.35), encoded by (MBRIEC_RS0125995 or MBRIEC_RS0107585) and unknown gene.
- 3-Oxooctanoyl-CoA + H+ + NADH <=> (S)-3-Hydroxyoctanoyl-CoA + NAD+ in the cytosol. 3-hydroxyacyl-CoA dehydrogenase (3-oxooctanoyl-CoA) (EC 1.1.1.35), encoded by (MBRIEC_RS0125995 or MBRIEC_RS0107585) and unknown gene.
- (S)-3-Hydroxyoctanoyl-CoA <=> H2O + trans-Oct-2-enoyl-CoA in the cytosol. 3-hydroxyacyl-CoA dehydratase (3-hydroxyoctanoyl-CoA) (EC 4.2.1.17), encoded by MBRIEC_RS0107585 or MBRIEC_RS0125995.
- 3-Oxodecanoyl-CoA + H+ + NADH <=> (S)-3-Hydroxydecanoyl-CoA + NAD+ in the cytosol. 3-hydroxyacyl-CoA dehydrogenase (3-oxodecanoyl-CoA) (EC 1.1.1.35), encoded by (MBRIEC_RS0125995 or MBRIEC_RS0107585) and unknown gene.
- (S)-3-Hydroxydecanoyl-CoA <=> trans-Dec-2-enoyl-CoA + H2O in the cytosol. 3-hydroxyacyl-CoA dehydratase (3-hydroxydecanoyl-CoA) (EC 4.2.1.17), encoded by MBRIEC_RS0107585 or MBRIEC_RS0125995.
- 3-Oxododecanoyl-CoA + H+ + NADH <=> (S)-3-Hydroxydodecanoyl-CoA + NAD+ in the cytosol. 3-hydroxyacyl-CoA dehydrogenase (3-oxododecanoyl-CoA) (EC 1.1.1.35), encoded by (MBRIEC_RS0107585 or MBRIEC_RS0125995) and unknown gene.
- (S)-3-Hydroxydodecanoyl-CoA <=> trans-Dodec-2-enoyl-CoA + H2O in the cytosol. 3-hydroxyacyl-CoA dehydratase (3-hydroxydodecanoyl-CoA) (EC 4.2.1.17), encoded by MBRIEC_RS0125995 or MBRIEC_RS0107585.
- 3-Oxotetradecanoyl-CoA + H+ + NADH <=> (S)-3-Hydroxytetradecanoyl-CoA + NAD+ in the cytosol. 3-hydroxyacyl-CoA dehydrogenase (3-oxotetradecanoyl-CoA) (EC 1.1.1.35), encoded by (MBRIEC_RS0107585 or MBRIEC_RS0125995) and unknown gene.
- (S)-3-Hydroxytetradecanoyl-CoA <=> H2O + trans-Tetradec-2-enoyl-CoA in the cytosol. 3-hydroxyacyl-CoA dehydratase (3-hydroxytetradecanoyl-CoA) (EC 4.2.1.17), encoded by MBRIEC_RS0125995 or MBRIEC_RS0107585.
- 3-oxopalmitoyl-CoA(4-) + H+ + NADH <=> (S)-3-Hydroxyhexadecanoyl-CoA + NAD+ in the cytosol. 3-hydroxyacyl-CoA dehydrogenase (3-oxohexadecanoyl-CoA) (EC 1.1.1.35), encoded by unknown gene and (MBRIEC_RS0125995 or MBRIEC_RS0107585).
- (S)-3-Hydroxyhexadecanoyl-CoA <=> H2O + trans-Hexadec-2-enoyl-CoA in the cytosol. 3-hydroxyacyl-CoA dehydratase (3-hydroxyhexadecanoyl-CoA) (EC 4.2.1.17), encoded by MBRIEC_RS0107585 or MBRIEC_RS0125995.
- (3S)-3-Hydroxyadipyl-CoA + NAD+ => H+ + NADH + 3-Oxoadipyl-CoA in the cytosol. 3-hydroxyadipyl-CoA dehydrogenase (NADH) (EC 1.1.1.35), encoded by unknown gene and (MBRIEC_RS0107585 or MBRIEC_RS0125995).
- Acetyl-ACP + H+ + Malonyl-[acyl-carrier protein] => acyl carrier protein + Acetoacetyl-ACP + CO2 in the cytosol. beta-ketoacyl-ACP synthase (EC 2.3.1.41), encoded by (MBRIEC_RS0110540 and (MBRIEC_RS0108180 or MBRIEC_RS0108185 or MBRIEC_RS0110520)) or MBRIEC_RS0125915.
- Acetoacetyl-ACP + H+ + NADPH <=> (3R)-3-Hydroxyacyl-[acyl-carrier protein] + NADP+ in the cytosol. 3-oxoacyl-[acyl-carrier-protein] reductase (n-C4:0) (EC 1.1.1.100), encoded by MBRIEC_RS0110530 or MBRIEC_RS0108160.
- (3R)-3-Hydroxyacyl-[acyl-carrier protein] => But-2-enoyl-[acyl-carrier protein] + H2O in the cytosol. 3-hydroxyacyl-[acyl-carrier-protein] dehydratase (n-C4:0) (EC 4.2.1.59), no gene assigned.
- But-2-enoyl-[acyl-carrier protein] + H+ + NADH => Butyryl-ACP (n-C4:0ACP) + NAD+ in the cytosol. enoyl-[acyl-carrier-protein] reductase (NADH) (n-C4:0) (EC 1.3.1.9), encoded by MBRIEC_RS0116850.
- Butyryl-ACP (n-C4:0ACP) + H+ + Malonyl-[acyl-carrier protein] => 3-Oxohexanoyl-[acyl-carrier protein] + acyl carrier protein + CO2 in the cytosol. 3-oxoacyl-[acyl-carrier-protein] synthase (n-C6:0) (EC 2.3.1.41), encoded by ((MBRIEC_RS0110520 or MBRIEC_RS0108180 or MBRIEC_RS0108185) and MBRIEC_RS0110540) or MBRIEC_RS0125915.
- 3-Oxohexanoyl-[acyl-carrier protein] + H+ + NADPH <=> (R)-3-Hydroxyhexanoyl-[acyl-carrier protein] + NADP+ in the cytosol. 3-oxoacyl-[acyl-carrier-protein] reductase (n-C6:0) (EC 1.1.1.100), encoded by MBRIEC_RS0110530 or MBRIEC_RS0108160.
- (R)-3-Hydroxyhexanoyl-[acyl-carrier protein] => H2O + trans-Hex-2-enoyl-[acyl-carrier protein] in the cytosol. 3-hydroxyacyl-[acyl-carrier-protein] dehydratase (n-C6:0) (EC 4.2.1.59), no gene assigned.
- H+ + NADH + trans-Hex-2-enoyl-[acyl-carrier protein] => Hexanoyl-ACP (n-C6:0ACP) + NAD+ in the cytosol. enoyl-[acyl-carrier-protein] reductase (NADH) (n-C6:0) (EC 1.3.1.9), encoded by MBRIEC_RS0116850.
- H+ + Hexanoyl-ACP (n-C6:0ACP) + Malonyl-[acyl-carrier protein] => 3-Oxooctanoyl-[acyl-carrier protein] + acyl carrier protein + CO2 in the cytosol. 3-oxoacyl-[acyl-carrier-protein] synthase (n-C8:0) (EC 2.3.1.41), encoded by (MBRIEC_RS0110540 and (MBRIEC_RS0108185 or MBRIEC_RS0108180 or MBRIEC_RS0110520)) or MBRIEC_RS0125915.
- 3-Oxooctanoyl-[acyl-carrier protein] + H+ + NADPH <=> (R)-3-Hydroxyoctanoyl-[acyl-carrier protein] + NADP+ in the cytosol. 3-oxoacyl-[acyl-carrier-protein] reductase (n-C8:0) (EC 1.1.1.100), encoded by MBRIEC_RS0110530 or MBRIEC_RS0108160.
- (R)-3-Hydroxyoctanoyl-[acyl-carrier protein] => H2O + trans-Oct-2-enoyl-[acyl-carrier protein] in the cytosol. 3-hydroxyacyl-[acyl-carrier-protein] dehydratase (n-C8:0) (EC 4.2.1.59), no gene assigned.
- H+ + NADH + trans-Oct-2-enoyl-[acyl-carrier protein] => NAD+ + Octanoyl-ACP (n-C8:0ACP) in the cytosol. enoyl-[acyl-carrier-protein] reductase (NADH) (n-C8:0) (EC 1.3.1.9), encoded by MBRIEC_RS0116850.
- H+ + Malonyl-[acyl-carrier protein] + Octanoyl-ACP (n-C8:0ACP) => 3-Oxodecanoyl-[acyl-carrier protein] + acyl carrier protein + CO2 in the cytosol. 3-oxoacyl-[acyl-carrier-protein] synthase (n-C10:0) (EC 2.3.1.41), encoded by ((MBRIEC_RS0108185 or MBRIEC_RS0108180 or MBRIEC_RS0110520) and MBRIEC_RS0110540) or MBRIEC_RS0125915.
- 3-Oxodecanoyl-[acyl-carrier protein] + H+ + NADPH <=> (R)-3-Hydroxydecanoyl-[acyl-carrier protein] + NADP+ in the cytosol. 3-oxoacyl-[acyl-carrier-protein] reductase (n-C10:0) (EC 1.1.1.100), encoded by MBRIEC_RS0110530 or MBRIEC_RS0108160.
- (R)-3-Hydroxydecanoyl-[acyl-carrier protein] => H2O + trans-Dec-2-enoyl-[acyl-carrier protein] in the cytosol. 3-hydroxyacyl-[acyl-carrier-protein] dehydratase (n-C10:0) (EC 4.2.1.59), no gene assigned.
- H+ + NADH + trans-Dec-2-enoyl-[acyl-carrier protein] => Decanoyl-ACP (n-C10:0ACP) + NAD+ in the cytosol. enoyl-[acyl-carrier-protein] reductase (NADH) (n-C10:0) (EC 1.3.1.9), encoded by MBRIEC_RS0116850.
- Decanoyl-ACP (n-C10:0ACP) + H+ + Malonyl-[acyl-carrier protein] => 3-Oxododecanoyl-[acyl-carrier protein] + acyl carrier protein + CO2 in the cytosol. 3-oxoacyl-[acyl-carrier-protein] synthase (n-C12:0) (EC 2.3.1.41), encoded by ((MBRIEC_RS0110520 or MBRIEC_RS0108180 or MBRIEC_RS0108185) and MBRIEC_RS0110540) or MBRIEC_RS0125915.
- 3-Oxododecanoyl-[acyl-carrier protein] + H+ + NADPH <=> (R)-3-Hydroxydodecanoyl-[acyl-carrier protein] + NADP+ in the cytosol. 3-oxoacyl-[acyl-carrier-protein] reductase (n-C12:0) (EC 1.1.1.100), encoded by MBRIEC_RS0108160 or MBRIEC_RS0110530.
- (R)-3-Hydroxydodecanoyl-[acyl-carrier protein] => H2O + trans-Dodec-2-enoyl-[acyl-carrier protein] in the cytosol. 3-hydroxyacyl-[acyl-carrier-protein] dehydratase (n-C12:0) (EC 4.2.1.59), no gene assigned.
- H+ + NADH + trans-Dodec-2-enoyl-[acyl-carrier protein] => Dodecanoyl-ACP (n-C12:0ACP) + NAD+ in the cytosol. enoyl-[acyl-carrier-protein] reductase (NADH) (n-C12:0) (EC 1.3.1.9), encoded by MBRIEC_RS0116850.
- Dodecanoyl-ACP (n-C12:0ACP) + H+ + Malonyl-[acyl-carrier protein] => 3-Oxotetradecanoyl-[acyl-carrier protein] + acyl carrier protein + CO2 in the cytosol. 3-oxoacyl-[acyl-carrier-protein] synthase (n-C14:0) (EC 2.3.1.41), encoded by ((MBRIEC_RS0108185 or MBRIEC_RS0108180 or MBRIEC_RS0110520) and MBRIEC_RS0110540) or MBRIEC_RS0125915.
- 3-Oxotetradecanoyl-[acyl-carrier protein] + H+ + NADPH <=> (R)-3-Hydroxytetradecanoyl-[acyl-carrier protein] + NADP+ in the cytosol. 3-oxoacyl-[acyl-carrier-protein] reductase (n-C14:0) (EC 1.1.1.100), encoded by MBRIEC_RS0108160 or MBRIEC_RS0110530.
- (R)-3-Hydroxytetradecanoyl-[acyl-carrier protein] => H2O + trans-Tetradec-2-enoyl-[acyl-carrier protein] in the cytosol. 3-hydroxyacyl-[acyl-carrier-protein] dehydratase (n-C14:0) (EC 4.2.1.59), no gene assigned.
- H+ + NADH + trans-Tetradec-2-enoyl-[acyl-carrier protein] => Myristoyl-ACP (n-C14:0ACP) + NAD+ in the cytosol. enoyl-[acyl-carrier-protein] reductase (NADH) (n-C14:0) (EC 1.3.1.9), encoded by MBRIEC_RS0116850.
- H+ + Malonyl-[acyl-carrier protein] + Myristoyl-ACP (n-C14:0ACP) => 3-Oxohexadecanoyl-[acyl-carrier protein] + acyl carrier protein + CO2 in the cytosol. 3-oxoacyl-[acyl-carrier-protein] synthase (n-C16:0) (EC 2.3.1.41), encoded by (MBRIEC_RS0110540 and (MBRIEC_RS0110520 or MBRIEC_RS0108185 or MBRIEC_RS0108180)) or MBRIEC_RS0125915.
- 3-Oxohexadecanoyl-[acyl-carrier protein] + H+ + NADPH <=> R-3-hydroxypalmitoyl-[acyl-carrier protein] + NADP+ in the cytosol. 3-oxoacyl-[acyl-carrier-protein] reductase (n-C16:0) (EC 1.1.1.100), encoded by MBRIEC_RS0110530 or MBRIEC_RS0108160.
- R-3-hydroxypalmitoyl-[acyl-carrier protein] => H2O + trans-Hexadec-2-enoyl-[acyl-carrier protein] in the cytosol. 3-hydroxyacyl-[acyl-carrier-protein] dehydratase (n-C16:0) (EC 4.2.1.59), no gene assigned.
- H+ + NADH + trans-Hexadec-2-enoyl-[acyl-carrier protein] => NAD+ + Palmitoyl-ACP (n-C16:0ACP) in the cytosol. enoyl-[acyl-carrier-protein] reductase (NADH) (n-C16:0) (EC 1.3.1.9), encoded by MBRIEC_RS0116850.
- H+ + Malonyl-[acyl-carrier protein] + Palmitoyl-ACP (n-C16:0ACP) => 3-Oxooctadecanoyl-[acyl-carrier protein] + acyl carrier protein + CO2 in the cytosol. 3-oxoacyl-[acyl-carrier-protein] synthase (n-C18:0) (EC 2.3.1.41), encoded by (MBRIEC_RS0108185 or MBRIEC_RS0108180 or MBRIEC_RS0110520) and MBRIEC_RS0110540.
- 3-Oxooctadecanoyl-[acyl-carrier protein] + H+ + NADPH <=> (R)-3-Hydroxyoctadecanoyl-[acyl-carrier protein] + NADP+ in the cytosol. 3-oxoacyl-[acyl-carrier-protein] reductase (n-C18:0) (EC 1.1.1.100), encoded by MBRIEC_RS0108160 or MBRIEC_RS0110530.
- (R)-3-Hydroxyoctadecanoyl-[acyl-carrier protein] => H2O + trans-octadec-2-enoyl-[acyl-carrier protein] in the cytosol. 3-hydroxyacyl-[acyl-carrier-protein] dehydratase (n-C18:0) (EC 4.2.1.59), no gene assigned.
- H+ + NADH + trans-octadec-2-enoyl-[acyl-carrier protein] => NAD+ + Octadecanoyl-ACP (n-C18:0ACP) in the cytosol. enoyl-[acyl-carrier-protein] reductase (NADH) (n-C18:0) (EC 1.3.1.9), encoded by MBRIEC_RS0116850.

Genes: MBRIEC_RS0110530, MBRIEC_RS0108160, MBRIEC_RS0108185, MBRIEC_RS0108180, MBRIEC_RS0110520, MBRIEC_RS0110540, MBRIEC_RS0125915, MBRIEC_RS0116850, MBRIEC_RS0107585, MBRIEC_RS0125995, MBRIEC_RS0120295